One subsystem of AGORA2 Streptococcus pneumoniae R6, a genome-scale metabolic model of Streptococcus pneumoniae R6, version 2.01: 7 reactions and 2 genes.

1. Ferrochelatase, Cytosol
   Fe2+ + Protoporphyrin → 2 H+ + Protoheme  (cytosol)
   Genes: spr0914
   MetaNetX MNXR70157

2. glutamate-1-semialdehyde aminotransferase, EC 5.4.3.8
   L-Glutamate 1-semialdehyde ⇌ 5-Amino-4-oxopentanoate  (cytosol)
   MetaNetX MNXR2422

3. Porphobilinogen Synthase, EC 4.2.1.24
   2 5-Amino-4-oxopentanoate → 2 H2O + H+ + Porphobilinogen  (cytosol)
   Rhea 24067; KEGG R00036; MetaNetX MNXR103095

4. Hydroxymethylbilane Synthase, EC 2.5.1.61, 4.3.1.8
   H2O + 4 Porphobilinogen → Hydroxymethylbilane + 4 Ammonium  (cytosol)
   Rhea 13188; KEGG R00084; MetaNetX MNXR100658

5. Uroporphyrinogen-Iii Synthase, EC 4.2.1.75
   Hydroxymethylbilane → H2O + Uroporphyrinogen III  (cytosol)
   KEGG R03165; MetaNetX MNXR105139

6. Uroporphyrinogen Decarboxylase (Uroporphyrinogen Iii), EC 4.1.1.37
   4 H+ + Uroporphyrinogen III → 4 CO2 + Coproporphyrinogen III  (cytosol)
   KEGG R03197; MetaNetX MNXR105140

7. Coproporphyrinogen Oxidase (O2 Required), EC 1.3.3.3
   Coproporphyrinogen III + 2 H+ + O2 → 2 CO2 + 2 H2O + Protoporphyrinogen IX  (cytosol)
   Genes: spr1266
   Rhea 18260; KEGG R03220; MetaNetX MNXR96880

Subsystem: Heme synthesis